Transport, envelope in Yarrowia lipolytica CLIB122
Subsystem of blankName (bioengtaltech/eciYali5-GEM), a genome-scale metabolic model of Yarrowia lipolytica CLIB122. It holds 21 reactions.

1. (1-3)-beta-D-glucan transport
   (1-3)-beta-D-glucan [cell envelope] ⇌ (1-3)-beta-D-glucan [cytoplasm]

2. choline transport
   choline [cell envelope] ⇌ choline [cytoplasm]

3. ergosterol transport
   ergosterol [cytoplasm] ⇌ ergosterol [cell envelope]

4. zymosterol transport
   zymosterol [cell envelope] ⇌ zymosterol [cytoplasm]

5. ATP transport, cytoplasm-cell envelope
   ATP [cytoplasm] ⇌ ATP [cell envelope]

6. ADP transport, cytoplasm-cell envelope
   ADP [cytoplasm] ⇌ ADP [cell envelope]

7. H+ transport, cytoplasm-cell envelope
   H+_p+1 [cytoplasm] ⇌ H+_p+1 [cell envelope]

8. H2O transport, cytoplasm-cell envelope
   H2O [cytoplasm] ⇌ H2O [cell envelope]

9. phosphate transport, cytoplasm-cell envelope
   phosphate [cytoplasm] ⇌ phosphate [cell envelope]

10. sn-glycero-3-phosphocholine transport, cell envelope-cytoplasm
   sn-glycero-3-phosphocholine [cell envelope] ⇌ sn-glycero-3-phosphocholine [cytoplasm]

11. 1-(sn-glycero-3-phospho)-1D-myo-inositol transport, cell envelope-cytoplasm
   1-(sn-glycero-3-phospho)-1D-myo-inositol [cell envelope] ⇌ 1-(sn-glycero-3-phospho)-1D-myo-inositol [cytoplasm]

12. palmitate transport, cell envelope-cytoplasm
   palmitate [cell envelope] ⇌ palmitate [cytoplasm]

13. palmitoleate transport, cell envelope-cytoplasm
   palmitoleate [cell envelope] ⇌ palmitoleate [cytoplasm]

14. stearate transport, cell envelope-cytoplasm
   stearate [cell envelope] ⇌ stearate [cytoplasm]

15. oleate transport, cell envelope-cytoplasm
   oleate [cell envelope] ⇌ oleate [cytoplasm]

16. icosanoyl-CoA transport, cell envelope-cytoplasm
   icosanoyl-CoA [cell envelope] ⇌ icosanoyl-CoA [cytoplasm]

17. docosanoyl-CoA transport, cell envelope-cytoplasm
   docosanoyl-CoA [cell envelope] ⇌ docosanoyl-CoA [cytoplasm]

18. tetracosanoyl-CoA transport, cell envelope-cytoplasm
   tetracosanoyl-CoA [cell envelope] ⇌ tetracosanoyl-CoA [cytoplasm]

19. hexacosanoyl-CoA transport, cell envelope-cytoplasm
   hexacosanoyl-CoA [cell envelope] ⇌ hexacosanoyl-CoA [cytoplasm]

20. 1-phosphatidyl-1D-myo-inositol 4,5-bisphosphate transport, cell envelope-cytoplasm
   1-phosphatidyl-1D-myo-inositol 4,5-bisphosphate [cell envelope] ⇌ 1-phosphatidyl-1D-myo-inositol 4,5-bisphosphate [cytoplasm]

21. 1-phosphatidyl-1D-myo-inositol 4-phosphate transport, cell envelope-cytoplasm
   1-phosphatidyl-1D-myo-inositol 4-phosphate [cell envelope] ⇌ 1-phosphatidyl-1D-myo-inositol 4-phosphate [cytoplasm]